Glyoxylate and dicarboxylate metabolism in Clostridioides difficile 630
Subsystem of Clostridium difficile 630 (csbl/Jenior_CdifficileGENRE_2021), a genome-scale metabolic model of Clostridioides difficile 630. It holds 9 reactions and 9 genes.
The model file names no subsystems; reactions are grouped by the subsystem or pathway that their identifiers have in BiGG, VMH, KEGG or MetaCyc, so a group may be only a fragment of its pathway.

1. (3R)-3-Hydroxybutanoyl-CoA hydro-lyase, EC 4.2.1.55
   (R)-3-Hydroxybutanoyl-CoA <=> H2O + Crotonyl-CoA  (cytosol)
   Genes: 272563_._8_._peg_._1109 or 272563_._8_._peg_._837

2. (R)-Glycerate:NAD+ oxidoreductase, EC 1.1.1.60
   NAD + Glycerate <=> NADH + H+ + Tartronate semialdehyde  (cytosol)
   Genes: 272563_._8_._peg_._2940 or 272563_._8_._peg_._2940

3. (R)-Glycerate:NADP+ oxidoreductase, EC 1.1.1.60
   NADP + Glycerate <=> NADPH + H+ + Tartronate semialdehyde  (cytosol)
   Genes: 272563_._8_._peg_._2940 or 272563_._8_._peg_._2940

4. (R,R)-tartrate hydro-lyase (oxaloacetate-forming), EC 4.2.1.32
   Tartrate => H2O + Oxaloacetate  (cytosol)
   Genes: 272563_._8_._peg_._1055 or 272563_._8_._peg_._1054

5. Oxalate:CoA ligase (AMP-forming), EC 6.2.1.8
   ATP + CoA + Oxalate => PPi + AMP + Oxalyl-CoA  (cytosol)
   Genes: 272563_._8_._peg_._3596

6. glycine synthase, EC 1.4.4.2, 1.8.1.4, 2.1.2.10
   NAD + Glycine + Tetrahydrofolate <=> NADH + CO2 + NH3 + 5-10-Methylenetetrahydrofolate  (cytosol)
   Genes: 272563_._8_._peg_._240

7. 4-hydroxy-2-oxoglutarate glyoxylate-lyase (pyruvate-forming), EC 4.1.3.16, 4.1.3.42
   4-Hydroxy-2-oxoglutarate <=> Pyruvate + Glyoxalate  (cytosol)
   Genes: (272563_._8_._peg_._3799 and 272563_._8_._peg_._3799) or 272563_._8_._peg_._3799

8. glyoxylate carboxy-lyase (dimerizing; tartronate-semialdehyde-forming), EC 4.1.1.47
   2 Glyoxalate + H+ => CO2 + Tartronate semialdehyde  (cytosol)

9. 2-Phosphoglycolate phosphohydrolase, EC 3.1.3.18
   H2O + 2-Phosphoglycolate => Phosphate + Glycolate  (cytosol)
   Genes: 272563_._8_._peg_._3777

Genes: 272563_._8_._peg_._1109, 272563_._8_._peg_._837, 272563_._8_._peg_._2940, 272563_._8_._peg_._1055, 272563_._8_._peg_._1054, 272563_._8_._peg_._3596, 272563_._8_._peg_._240, 272563_._8_._peg_._3799, 272563_._8_._peg_._3777